Metabolite Repair in Achromobacter xylosoxidans
Subsystem of Achromobacter xylosoxidans GCA_000186185.1 (cristalzucsd/Achromobacter_xylosoxidans), a genome-scale metabolic model of Achromobacter xylosoxidans. It holds 8 reactions and 2 genes.
The model file names no subsystems; reactions are grouped by the subsystem or pathway that their identifiers have in BiGG, VMH, KEGG or MetaCyc, so a group may be only a fragment of its pathway.

- H2O + NADH -> (R)-NADHX in the cytoplasm. NADH hydratase, encoded by G_EFV86101__46__1 [EFV86101.1].
- Adenosine 5'-(3-{5-[(2S)-5-carbamoyl-2-hydroxy-3,4-dihydropyridin-1-yl]-5-deoxy-?-D-ribofuranosyl} dihydrogen diphosphate) <-> (R)-NADHX in the cytoplasm. NADHX epimerase, encoded by G_EFV87012__46__1 [EFV87012.1].
- H2O + NADPH -> (R)-NADPHX in the cytoplasm. NADPH hydratase, encoded by G_EFV86101__46__1 [EFV86101.1].
- (R)-NADPHX <-> (S)-NADPHX in the cytoplasm. NADPHX epimerase, encoded by G_EFV87012__46__1 [EFV87012.1].
- ADP + (S)-NADPHX -> H+ + Phosphate + NADPH + AMP in the cytoplasm. NADPHX dehydratase, encoded by G_EFV87012__46__1 [EFV87012.1].
- H2O + NADPH -> (S)-NADPHX in the cytoplasm. NADPH hydratase, encoded by G_EFV86101__46__1 [EFV86101.1].
- H2O + NADH -> Adenosine 5'-(3-{5-[(2S)-5-carbamoyl-2-hydroxy-3,4-dihydropyridin-1-yl]-5-deoxy-?-D-ribofuranosyl} dihydrogen diphosphate) in the cytoplasm. NADH hydratase, encoded by G_EFV86101__46__1 [EFV86101.1].
- ADP + Adenosine 5'-(3-{5-[(2S)-5-carbamoyl-2-hydroxy-3,4-dihydropyridin-1-yl]-5-deoxy-?-D-ribofuranosyl} dihydrogen diphosphate) -> H+ + Phosphate + NADH + AMP in the cytoplasm. NADHX dehydratase, encoded by G_EFV87012__46__1 [EFV87012.1].

Genes: G_EFV87012__46__1, G_EFV86101__46__1